One subsystem of AGORA2 Streptococcus pneumoniae SP11 BS70, a genome-scale metabolic model of Streptococcus pneumoniae SP11 BS70, version 2.01: 159 reactions and 108 genes.

1. Demand for ATP, Cytosolic
   ATP + H2O -> ADP + H+ + phosphate  (cytosol)

2. DNA replication
   -> DNA replication  (cytosol)
   Genes: CGSSP11BS70_RS21760 and unknown gene and CGSSP11BS70_RS15560 and CGSSP11BS70_RS17980 and CGSSP11BS70_RS20115 and CGSSP11BS70_RS15170 and CGSSP11BS70_RS18520 and CGSSP11BS70_RS18515 and CGSSP11BS70_RS15160 and CGSSP11BS70_RS21765 and CGSSP11BS70_RS14925 and CGSSP11BS70_RS21340 and CGSSP11BS70_RS19910 and CGSSP11BS70_RS14720 and CGSSP11BS70_RS15355 and unknown gene and CGSSP11BS70_RS16400 and unknown gene and CGSSP11BS70_RS21480 and CGSSP11BS70_RS17850 and unknown gene and CGSSP11BS70_RS19985 and CGSSP11BS70_RS20135

3. Protein biosynthesis
   -> Protein biosynthesis  (cytosol)
   Genes: CGSSP11BS70_RS19720 and CGSSP11BS70_RS13515 and CGSSP11BS70_RS16390 and CGSSP11BS70_RS19890 and CGSSP11BS70_RS16690 and CGSSP11BS70_RS13570 and CGSSP11BS70_RS13485 and CGSSP11BS70_RS13450 and CGSSP11BS70_RS13460 and CGSSP11BS70_RS13755 and CGSSP11BS70_RS13575 and CGSSP11BS70_RS13525 and CGSSP11BS70_RS14410 and CGSSP11BS70_RS14405 and CGSSP11BS70_RS17975 and CGSSP11BS70_RS16395 and CGSSP11BS70_RS13750 and CGSSP11BS70_RS17285 and CGSSP11BS70_RS13500 and CGSSP11BS70_RS15515 and CGSSP11BS70_RS19135 and CGSSP11BS70_RS19670 and CGSSP11BS70_RS15245 and CGSSP11BS70_RS13540 and CGSSP11BS70_RS18590 and CGSSP11BS70_RS15450 and CGSSP11BS70_RS13680 and CGSSP11BS70_RS17140 and CGSSP11BS70_RS12835 and CGSSP11BS70_RS19310 and CGSSP11BS70_RS12310 and CGSSP11BS70_RS18660 and CGSSP11BS70_RS13550 and CGSSP11BS70_RS19350 and CGSSP11BS70_RS15795 and CGSSP11BS70_RS21130 and CGSSP11BS70_RS19210 and CGSSP11BS70_RS19610 and CGSSP11BS70_RS16990 and (CGSSP11BS70_RS19030 or CGSSP11BS70_RS21920 or CGSSP11BS70_RS21065) and CGSSP11BS70_RS21125 and CGSSP11BS70_RS18470 and CGSSP11BS70_RS13505 and CGSSP11BS70_RS13465 and CGSSP11BS70_RS16405 and CGSSP11BS70_RS13520 and CGSSP11BS70_RS17460 and CGSSP11BS70_RS13535 and CGSSP11BS70_RS13490 and CGSSP11BS70_RS20085 and CGSSP11BS70_RS14300 and CGSSP11BS70_RS13530 and CGSSP11BS70_RS17440 and CGSSP11BS70_RS17600 and CGSSP11BS70_RS13875 and CGSSP11BS70_RS13470 and CGSSP11BS70_RS19035 and CGSSP11BS70_RS22715 and CGSSP11BS70_RS22745 and CGSSP11BS70_RS13475 and CGSSP11BS70_RS13480 and CGSSP11BS70_RS13455 and CGSSP11BS70_RS13590 and CGSSP11BS70_RS13545 and unknown gene and CGSSP11BS70_RS16695 and CGSSP11BS70_RS20075 and CGSSP11BS70_RS19105 and CGSSP11BS70_RS18725 and CGSSP11BS70_RS13495 and CGSSP11BS70_RS17280 and CGSSP11BS70_RS13580 and CGSSP11BS70_RS14425 and CGSSP11BS70_RS13510 and CGSSP11BS70_RS13870 and CGSSP11BS70_RS14400 and CGSSP11BS70_RS20725

4. RNA transcription
   -> RNA transcription  (cytosol)
   Genes: CGSSP11BS70_RS22070 and CGSSP11BS70_RS20565 and CGSSP11BS70_RS21370 and CGSSP11BS70_RS20560 and unknown gene and CGSSP11BS70_RS19535 and CGSSP11BS70_RS13585 and CGSSP11BS70_RS19915 and CGSSP11BS70_RS21375 and CGSSP11BS70_RS21485 and unknown gene and CGSSP11BS70_RS15495 and CGSSP11BS70_RS16320

Boundary reactions, cytosol, leaves the system: 5-deoxyribose; 5-Methylthio-D-ribose; Hydroquinone; Sodium; L-homocysteine; Ubiquinol-8; teichuronic acid (GlcA + GalNac, 45 repeating unit).

Boundary reactions, cytosol, both ways: 4,5-dihydroxy-2,3-pentanedione; Produced biomass; Peptidoglycan polymer (n-1 subunits).

Boundary reactions, extracellular space, both ways: meso-2,6-Diaminoheptanedioate; 4-Aminobenzoate; 4-Amino-5-hydroxymethyl-2-methylpyrimidine; 7-Aminoclonazepam; Tyr-194 of apo-glycogenin protein (primer for glycogen synthesis); Acetate; Acetaldehyde; N-acetyl-D-glucosamine; N-acetylneuraminate; Adenine; Adenosylcobalamin; L-alanine; L-alanyl-L-aspartate; L-alanyl-L-glutamine; L-alanyl-L-glutamate; L-alanylglycine; L-alanyl-L-histidine; L-alanyl-L-leucine; L-alanyl-L-threonine; 7-Amino Nitrozepam; L-arabinose; Arbutin; L-arginine; L-asparagine; L-aspartate; Biotin; calcium(2+); Cadmium; cellobiose; L-cysteinylglycine; Chloramphenicol; Chloride; Carbon dioxide; Co2+; Cu2+; L-cysteine; Clonazepam; Gemcitabine; 2,2-Difluorodeoxyuridine; Ethanol; formaldehyde; Fe2+; Fe3+; Folate; Formate; D-Fructose; Fumarate; D-Galactose; galactitol; D-Glucosamine; glycolaldehyde; D-glucose; D-glucuronate; L-glutamine; L-glutamate; Glycine; Glycyl-L-asparagine; Glycyl-L-aspartate; glycine betaine; Glycerol; Gly-Cys; Glycyl-L-glutamine; Glycyl-L-glutamate; glycogen, structure 2 (glycogenin-1,6-{7[1,4-Glc], 4[1,4-Glc]}); glycogen, structure 4 (glycogenin-1,6-{2[1,4-Glc], [1,4-Glc]}); glycogen, structure 5 (glycogenin-2[1,4-Glc]); Glycylleucine; Glycyl-L-methionine; Glycylphenylalanine; Glycylproline; Glycyl-L-tyrosine; proton; Water; Hydrogen sulfide; hyaluronan; hyaluronan degradation product 1; hyaluronan biosynthesis, precursor 1; Hg2+; L-histidine; L-isoleucine; Chicory inulin; potassium; Kestose (2 fru, 1 glc inulin-type fructo-oligosaccharide); Kestopentaose (4 fru, 1 glc inulin-type fructo-oligosaccharide); Kestotetraose (3 fru, 1 glc inulin-type fructo-oligosaccharide); L-lactate; Lactulose; Lactose; L-leucine; L-lysine; Maltose; Maltohexaose; maltotriose; D-Mannose; mannotriose (beta-1,4); D-Methionine; L-methionine; L-methionyl-L-alanine; L-methionine-R-sulfoxide; L-Methionine Sulfoxide; magnesium; Mn2+; D-Mannitol; Menaquinone 7; Sodium; Nicotinate; Nicotinamide; Nitrosochloramphenicol; Ammonium; NMN; Nitrate; Nitrazepam, Benzalin, Neozepam; O2; Ornithine; Lead; L-phenylalanine; Protoheme; hydrogenphosphate; (R)-Pantothenate; L-proline; Putrescine; Pyridoxine; Ubiquinone-8; Raffinose; Riboflavin; Salicin; D-glucitol; sulfate; Spermidine; Stachyose; Succinate; Sucrose; Thiamin; L-threonine; trimethylamine; Trimethylamine N-oxide; Trehalose; L-tryptophan; L-tyrosine; uracil; Urea; L-valine; Xanthine; aldehydo-D-xylose; Zinc.

Genes: CGSSP11BS70_RS21760, CGSSP11BS70_RS15560, CGSSP11BS70_RS17980, CGSSP11BS70_RS20115, CGSSP11BS70_RS15170, CGSSP11BS70_RS18520, CGSSP11BS70_RS18515, CGSSP11BS70_RS15160, CGSSP11BS70_RS21765, CGSSP11BS70_RS14925, CGSSP11BS70_RS21340, CGSSP11BS70_RS19910, CGSSP11BS70_RS14720, CGSSP11BS70_RS15355, CGSSP11BS70_RS16400, CGSSP11BS70_RS21480, CGSSP11BS70_RS17850, CGSSP11BS70_RS19985, CGSSP11BS70_RS20135, CGSSP11BS70_RS19720, CGSSP11BS70_RS13515, CGSSP11BS70_RS16390, CGSSP11BS70_RS19890, CGSSP11BS70_RS16690, CGSSP11BS70_RS13570, CGSSP11BS70_RS13485, CGSSP11BS70_RS13450, CGSSP11BS70_RS13460, CGSSP11BS70_RS13755, CGSSP11BS70_RS13575, CGSSP11BS70_RS13525, CGSSP11BS70_RS14410, CGSSP11BS70_RS14405, CGSSP11BS70_RS17975, CGSSP11BS70_RS16395, CGSSP11BS70_RS13750, CGSSP11BS70_RS17285, CGSSP11BS70_RS13500, CGSSP11BS70_RS15515, CGSSP11BS70_RS19135, CGSSP11BS70_RS19670, CGSSP11BS70_RS15245, CGSSP11BS70_RS13540, CGSSP11BS70_RS18590, CGSSP11BS70_RS15450, CGSSP11BS70_RS13680, CGSSP11BS70_RS17140, CGSSP11BS70_RS12835, CGSSP11BS70_RS19310, CGSSP11BS70_RS12310, CGSSP11BS70_RS18660, CGSSP11BS70_RS13550, CGSSP11BS70_RS19350, CGSSP11BS70_RS15795, CGSSP11BS70_RS21130, CGSSP11BS70_RS19210, CGSSP11BS70_RS19610, CGSSP11BS70_RS16990, CGSSP11BS70_RS19030, CGSSP11BS70_RS21920, CGSSP11BS70_RS21065, CGSSP11BS70_RS21125, CGSSP11BS70_RS18470, CGSSP11BS70_RS13505, CGSSP11BS70_RS13465, CGSSP11BS70_RS16405, CGSSP11BS70_RS13520, CGSSP11BS70_RS17460, CGSSP11BS70_RS13535, CGSSP11BS70_RS13490, CGSSP11BS70_RS20085, CGSSP11BS70_RS14300, CGSSP11BS70_RS13530, CGSSP11BS70_RS17440, CGSSP11BS70_RS17600, CGSSP11BS70_RS13875, CGSSP11BS70_RS13470, CGSSP11BS70_RS19035, CGSSP11BS70_RS22715, CGSSP11BS70_RS22745, CGSSP11BS70_RS13475, CGSSP11BS70_RS13480, CGSSP11BS70_RS13455, CGSSP11BS70_RS13590, CGSSP11BS70_RS13545, CGSSP11BS70_RS16695, CGSSP11BS70_RS20075, CGSSP11BS70_RS19105, CGSSP11BS70_RS18725, CGSSP11BS70_RS13495, CGSSP11BS70_RS17280, CGSSP11BS70_RS13580, CGSSP11BS70_RS14425, CGSSP11BS70_RS13510, CGSSP11BS70_RS13870, CGSSP11BS70_RS14400, CGSSP11BS70_RS20725, CGSSP11BS70_RS22070, CGSSP11BS70_RS20565, CGSSP11BS70_RS21370, CGSSP11BS70_RS20560, CGSSP11BS70_RS19535, CGSSP11BS70_RS13585, CGSSP11BS70_RS19915, CGSSP11BS70_RS21375, CGSSP11BS70_RS21485, CGSSP11BS70_RS15495, CGSSP11BS70_RS16320

Subsystem: Exchange/demand reaction